Path2Models BMID000000140288: Lipoic acid metabolism
Organism: Mesorhizobium sp. (strain BNC1)
4 reactions and 2 genes.
The model assigns no subsystems; reactions are grouped by the KEGG pathway of their KEGG reaction, so a group may be only a fragment of its pathway. Arrows are two-way because the pipeline did not curate directions.

reaction | equation | compartment | EC | gene rule | PMID
protein N6-(octanoyl)lysine:sulfur sulfurtransferase | 2 5'-deoxyadenosine + 2 L-methionine zwitterion + a [lipoyl-carrier protein] N6-lipoyl-L-lysine ⇌ 2 S-adenosyl-L-methionine + Protein N6-(octanoyl)lysine + 2 a sulfur acceptor | intracellular | 2.8.1.8 | Meso_1624 | -
octanoyl-[acp]:protein N6-octanoyltransferase | apoprotein + octanoyl-[acyl-carrier protein] ⇌ Protein N6-(octanoyl)lysine + holo-[acyl-carrier protein] | intracellular | 2.3.1.181 | Meso_1045 | -
lipoyl-[acp]:protein N6-lipoyltransferase | holo-[acyl-carrier protein] + a [lipoyl-carrier protein] N6-lipoyl-L-lysine ⇌ Lipoyl-[acp] + apoprotein | intracellular | 2.3.1.181 | Meso_1045 | -
octanoyl-[acp]:sulfur sulfurtransferase | 2 5'-deoxyadenosine + 2 L-methionine zwitterion + Lipoyl-[acp] ⇌ 2 S-adenosyl-L-methionine + 2 a sulfur acceptor + octanoyl-[acyl-carrier protein] | intracellular | 2.8.1.8 | Meso_1624 | -